G2R10 (sirno/niche_expansion_data): Fatty acid synthesis
Organism: an organism or community that the file does not name
15 reactions and 5 genes.
The model file names no subsystems; reactions are grouped by the subsystem or pathway that their identifiers have in BiGG, VMH, KEGG or MetaCyc, so a group may be only a fragment of its pathway.

reaction | equation | compartment | EC | gene rule | PMID
C100SN: Fatty acid biosynthesis (n-C10:0) | Acetoacetyl-ACP + 11 H+ + 3 Malonyl-[acyl-carrier protein] + 8 Nicotinamide adenine dinucleotide phosphate - reduced -> 3 Acyl carrier protein + 3 CO2 + Decanoyl-ACP (n-C10:0ACP) + 4 H2O + 8 Nicotinamide adenine dinucleotide phosphate | cytosol | - | SEED_fig_6666666_304743_peg_2454 | -
FASC120ACP: Fatty acid biosynthesis (n-C12:0) | Decanoyl-ACP (n-C10:0ACP) + 3 H+ + Malonyl-[acyl-carrier protein] + 2 Nicotinamide adenine dinucleotide phosphate - reduced -> Acyl carrier protein + CO2 + Dodecanoyl-ACP (n-C12:0ACP) + H2O + 2 Nicotinamide adenine dinucleotide phosphate | cytosol | - | SEED_fig_6666666_304743_peg_2454 | -
FASC140ACP: Fatty acid biosynthesis (n-C14:0) | Dodecanoyl-ACP (n-C12:0ACP) + 3 H+ + Malonyl-[acyl-carrier protein] + 2 Nicotinamide adenine dinucleotide phosphate - reduced -> Acyl carrier protein + CO2 + H2O + Myristoyl-ACP (n-C14:0ACP) + 2 Nicotinamide adenine dinucleotide phosphate | cytosol | - | SEED_fig_6666666_304743_peg_2454 | -
FASC160ACP: Fatty acid biosynthesis (n-C16:0) | 3 H+ + Malonyl-[acyl-carrier protein] + Myristoyl-ACP (n-C14:0ACP) + 2 Nicotinamide adenine dinucleotide phosphate - reduced -> Acyl carrier protein + CO2 + H2O + 2 Nicotinamide adenine dinucleotide phosphate + Palmitoyl-ACP (n-C16:0ACP) | cytosol | - | SEED_fig_6666666_304743_peg_2454 | -
FASC180ACP: Fatty acid biosynthesis (n-C18:0) | 3 H+ + Malonyl-[acyl-carrier protein] + 2 Nicotinamide adenine dinucleotide phosphate - reduced + Palmitoyl-ACP (n-C16:0ACP) -> Acyl carrier protein + CO2 + H2O + 2 Nicotinamide adenine dinucleotide phosphate + Octadecanoyl-ACP (n-C18:0ACP) | cytosol | - | SEED_fig_6666666_304743_peg_2454 | -
FASC200ACP: Fatty acid biosynthesis (n-C20:0) | 3 H+ + Malonyl-[acyl-carrier protein] + 2 Nicotinamide adenine dinucleotide phosphate - reduced + Octadecanoyl-ACP (n-C18:0ACP) -> Acyl carrier protein + CO2 + H2O + 2 Nicotinamide adenine dinucleotide phosphate + Eicosanoyl-ACP (n-C20:0) | cytosol | - | SEED_fig_6666666_304743_peg_2454 | -
FASC181ACP: Fatty acid biosynthesis (n-C18:1) | 2 H+ + Malonyl-[acyl-carrier protein] + Nicotinamide adenine dinucleotide phosphate - reduced + Palmitoyl-ACP (n-C16:0ACP) -> Acyl carrier protein + CO2 + H2O + Nicotinamide adenine dinucleotide phosphate + Cis-octadec-11-enoyl-[acyl-carrier protein] (n-C18:1) | cytosol | - | SEED_fig_6666666_304743_peg_2454 | -
KAS_HP2: KAS HP2 | 2 H+ + Malonyl-[acyl-carrier protein] + Nicotinamide adenine dinucleotide phosphate - reduced + Palmitoyl-ACP (n-C16:0ACP) -> (R)-3-Hydroxyoctadecanoyl-[acyl-carrier protein] + Acyl carrier protein + CO2 + Nicotinamide adenine dinucleotide phosphate | cytosol | - | SEED_fig_6666666_304743_peg_2454 or (SEED_fig_6666666_304743_peg_3667 and SEED_fig_6666666_304743_peg_74) | -
FASC161ACP: Fatty acid biosynthesis (n-C16:1) | 2 H+ + Malonyl-[acyl-carrier protein] + Myristoyl-ACP (n-C14:0ACP) + Nicotinamide adenine dinucleotide phosphate - reduced -> Acyl carrier protein + CO2 + H2O + Cis-hexadec-9-enoyl-[acyl-carrier protein] (n-C16:1) + Nicotinamide adenine dinucleotide phosphate | cytosol | - | SEED_fig_6666666_304743_peg_2454 | -
KAS_HP: KAS HP | 2 H+ + Malonyl-[acyl-carrier protein] + Myristoyl-ACP (n-C14:0ACP) + Nicotinamide adenine dinucleotide phosphate - reduced -> R-3-hydroxypalmitoyl-[acyl-carrier protein] + Acyl carrier protein + CO2 + Nicotinamide adenine dinucleotide phosphate | cytosol | - | SEED_fig_6666666_304743_peg_2454 | -
FASC141ACP: Fatty acid biosynthesis (n-C14:1) | Dodecanoyl-ACP (n-C12:0ACP) + 2 H+ + Malonyl-[acyl-carrier protein] + Nicotinamide adenine dinucleotide phosphate - reduced -> Acyl carrier protein + CO2 + H2O + Nicotinamide adenine dinucleotide phosphate + Cis-tetradec-7-enoyl-[acyl-carrier protein] (n-C14:1) | cytosol | - | SEED_fig_6666666_304743_peg_2454 | -
C180SN | Acetoacetyl-ACP + 23 H+ + 7 Malonyl-[acyl-carrier protein] + 16 Nicotinamide adenine dinucleotide phosphate - reduced -> 7 Acyl carrier protein + 7 CO2 + 8 H2O + 16 Nicotinamide adenine dinucleotide phosphate + Octadecanoyl-ACP (n-C18:0ACP) | cytosol | - | SEED_fig_6666666_304743_peg_3667 and SEED_fig_6666666_304743_peg_74 | -
KAS13: B-ketoacyl synthetase (octadecanoate) | Acetyl-CoA + 23 H+ + 8 Malonyl-CoA + 16 Nicotinamide adenine dinucleotide phosphate - reduced -> 8 CO2 + 9 Coenzyme A + 7 H2O + 16 Nicotinamide adenine dinucleotide phosphate + Octadecanoate (n-C18:0) | cytosol | 2.3.1.41 | (SEED_fig_6666666_304743_peg_3601 and SEED_fig_6666666_304743_peg_71) or (SEED_fig_6666666_304743_peg_3667 and SEED_fig_6666666_304743_peg_74) or (SEED_fig_6666666_304743_peg_3601 and SEED_fig_6666666_304743_peg_3667 and SEED_fig_6666666_304743_peg_74) | -
KAS17: B-ketoacyl synthetase (n-C18:1) | Acetyl-CoA + 22 H+ + 8 Malonyl-CoA + 15 Nicotinamide adenine dinucleotide phosphate - reduced -> 8 CO2 + 9 Coenzyme A + 7 H2O + 15 Nicotinamide adenine dinucleotide phosphate + Octadecenoate (n-C18:1) | cytosol | - | (SEED_fig_6666666_304743_peg_3601 and SEED_fig_6666666_304743_peg_71) or (SEED_fig_6666666_304743_peg_3667 and SEED_fig_6666666_304743_peg_74) or (SEED_fig_6666666_304743_peg_3601 and SEED_fig_6666666_304743_peg_3667 and SEED_fig_6666666_304743_peg_74) | -
KAS7: B-ketoacyl synthetase (n-C16:1) | Acetyl-CoA + 19 H+ + 7 Malonyl-CoA + 13 Nicotinamide adenine dinucleotide phosphate - reduced -> 7 CO2 + 8 Coenzyme A + 6 H2O + Hexadecenoate (n-C16:1) + 13 Nicotinamide adenine dinucleotide phosphate | cytosol | - | (SEED_fig_6666666_304743_peg_3601 and SEED_fig_6666666_304743_peg_71) or (SEED_fig_6666666_304743_peg_3667 and SEED_fig_6666666_304743_peg_74) or (SEED_fig_6666666_304743_peg_3601 and SEED_fig_6666666_304743_peg_3667 and SEED_fig_6666666_304743_peg_74) | -

Genes: SEED_fig_6666666_304743_peg_2454, SEED_fig_6666666_304743_peg_3667, SEED_fig_6666666_304743_peg_74, SEED_fig_6666666_304743_peg_3601, SEED_fig_6666666_304743_peg_71